A KEGG organism pathway
Organism: Spirosoma sp. SC4-14 (Prokaryotes > Bacteria > Bacteroidota > Spirosoma)
Genes are placed on KEGG's reference pathway by orthology. The organism may not use every step.
Only part of this genome's gene assignments is listed here.

[Reactions]
* 3-Cyano-L-alanine => gamma-Glutamyl-beta-cyanoalanine. 3-Cyano-L-alanine + L-Glutamate <=> gamma-Glutamyl-beta-cyanoalanine + H2O (R03970, EC 2.3.2.2). Catalysed by gamma-glutamyltranspeptidase / glutathione hydrolase: ggt (WBJ53_11190), ggt (WBJ53_11835), ggt (WBJ53_28045).
* 3-Aminopropiononitrile => gamma-Glutamyl-beta-aminopropiononitrile. 3-Aminopropiononitrile + L-Glutamate <=> gamma-Glutamyl-beta-aminopropiononitrile + H2O (R03971, EC 2.3.2.2). Catalysed by gamma-glutamyltranspeptidase / glutathione hydrolase: ggt.
* Glycine <=> L-Serine. 5,10-Methylenetetrahydrofolate + Glycine + H2O <=> Tetrahydrofolate + L-Serine (R00945, EC 2.1.2.1). Catalysed by glycine hydroxymethyltransferase: glyA (WBJ53_30155).

The pathway described above: Cyanoamino acid metabolism - Spirosoma sp. SC4-14
KEGG pathway spio00460
Class: Metabolism > Metabolism of other amino acids
